Lactobacillus mucosae LM1 (Tjmoutinho/Lactobacillus): Taurine and hypotaurine metabolism
Organism: Limosilactobacillus mucosae LM1
3 reactions and 3 genes.
The model file names no subsystems; reactions are grouped by the subsystem or pathway that their identifiers have in BiGG, VMH, KEGG or MetaCyc, so a group may be only a fragment of its pathway.

- ATP + Acetate ⇌ ADP + Acetylphosphate in the cytosol. ATP:acetate phosphotransferase (EC 2.7.2.1, 2.7.2.15), encoded by 1130798_._5_._peg_._1778.
- Phosphate + Acetyl-CoA ⇌ CoA + Acetylphosphate in the cytosol. acetyl-CoA:phosphate acetyltransferase (EC 2.3.1.8), encoded by 1130798_._5_._peg_._1521.
- L-Arginine + Taurine ⇌ Ornithine + Taurocyamine in the cytosol. L-arginine:taurine amidinotransferase (EC 2.1.4.1), encoded by 1130798_._5_._peg_._1665.